ecMouseGEM (ecModels, model): Transport
Organism: an organism that the file does not name
5 reactions.

1. MA-R20016
   ascorbate [endoplasmic reticulum] → ascorbate [cytosol]

2. MA-R20005
   5-hydroxyisourate [peroxisome] → 5-hydroxyisourate [cytosol]

3. (reversible) (MA-R20005_REV)
   5-hydroxyisourate [cytosol] → 5-hydroxyisourate [peroxisome]

4. MA-R20006
   5-Hydroxy-2-oxo-4-ureido-2,5-dihydro-1H-imidazole-5-carboxylate [peroxisome] → 5-Hydroxy-2-oxo-4-ureido-2,5-dihydro-1H-imidazole-5-carboxylate [cytosol]

5. (reversible) (MA-R20006_REV)
   5-Hydroxy-2-oxo-4-ureido-2,5-dihydro-1H-imidazole-5-carboxylate [cytosol] → 5-Hydroxy-2-oxo-4-ureido-2,5-dihydro-1H-imidazole-5-carboxylate [peroxisome]